Iron uptake and metabolism in an organism or community that the file does not name
Subsystem of SRR9220169.asm1 (Gibbons-Lab/2021_microbiome_course_data), a genome-scale metabolic model of an organism or community that the file does not name. It holds 8 reactions and 5 genes.
The model file names no subsystems; reactions are grouped by the subsystem or pathway that their identifiers have in BiGG, VMH, KEGG or MetaCyc, so a group may be only a fragment of its pathway.

1. Carboxymycobactin secretion  to periplasm (CMCBTFtpp)
   Carboxymycobactin T (R=8 carbon, final carbon is carboxyl group) [cytosol] + H+ [periplasm] -> Carboxymycobactin T (R=8 carbon, final carbon is carboxyl group) [periplasm] + H+ [cytosol]

2. Carboxymycobactin secretion  to extracellular (CMCBTFtex)
   Carboxymycobactin T (R=8 carbon, final carbon is carboxyl group) [periplasm] + H+ [periplasm] -> Carboxymycobactin T (R=8 carbon, final carbon is carboxyl group) [extracellular space] + H+ [cytosol]

3. Iron transport from ferric dicitrate via ABC system  periplasm (FE3DCIT2abcpp)
   ATP [cytosol] + Fe(III)dicitrate [periplasm] + H2O [cytosol] -> ADP [cytosol] + Fe(III)dicitrate [cytosol] + H+ [cytosol] + Phosphate [cytosol]
   Genes: k141_53_20 or (k141_48_108 and k141_48_110) or (k141_48_109 and k141_48_110)

4. Ferric dicitrate chelation (FE3DCITCH)
   2 Citrate + Iron (Fe3+) <-> Fe(III)dicitrate  (cytosol)
   Genes: none (spontaneous)

5. Ferrypioverdine  Pputida specific  Ton dependent transport (FE3PYOVD2tonex)
   Ferrypyoverdine P putida KT2440 specific [extracellular space] + H+ [periplasm] -> Ferrypyoverdine P putida KT2440 specific [periplasm] + H+ [cytosol]

6. Ferrypyoverdine  dissociation reduction  Pputida specific (FE3PYOVDDR2)
   2 Ferrypyoverdine P putida KT2440 specific + Reduced pyrroloquinoline-quinone <-> 2 Fe2+ + 2 H+ + Pyrroloquinoline-quinone + 2 Pyoverdine P putida specific  (periplasm)

7. Pyoverdine export system (PYOVD2tex)
   ATP [cytosol] + H2O [cytosol] + Pyoverdine P putida specific [periplasm] -> ADP [cytosol] + H+ [cytosol] + Phosphate [cytosol] + Pyoverdine P putida specific [extracellular space]
   Genes: k141_38_22

8. Ferripyoverdine complex formation  P putida KT2440 specific (FE3PYOVDL2)
   Iron (Fe3+) + Pyoverdine P putida specific <-> Ferrypyoverdine P putida KT2440 specific  (extracellular space)
   Genes: none (spontaneous)

Genes: k141_53_20, k141_48_108, k141_48_110, k141_48_109, k141_38_22